KBase model GCF_000157895.3: Glyoxylate and dicarboxylate metabolism
Organism: Mycobacterium kansasii ATCC 12478
12 reactions and 26 genes.
The model file names no subsystems; reactions are grouped by the subsystem or pathway that their identifiers have in BiGG, VMH, KEGG or MetaCyc, so a group may be only a fragment of its pathway.

1. (3R)-3-Hydroxybutanoyl-CoA hydro-lyase, EC 4.2.1.55
   (R)-3-Hydroxybutanoyl-CoA <-> H2O + Crotonyl-CoA  (cytosol)
   Genes: MKAN_RS03690
   KEGG R03027

2. isocitrate glyoxylate-lyase (succinate-forming), EC 4.1.3.1
   Isocitrate <-> Succinate + Glyoxalate  (cytosol)
   Genes: aceA [MKAN_RS17410] and MKAN_RS05070 and aceA [MKAN_RS00935]
   KEGG R00479

3. aldehyde dehydrogenase (glyoxylate, NAD)
   H2O + NAD + Glyoxalate <-> NADH + 2 H+ + Oxalate  (cytosol)
   Genes: MKAN_RS05540 and MKAN_RS10745 and MKAN_RS15315 and MKAN_RS21800 and MKAN_RS09395 and MKAN_RS07300 and exaC [MKAN_RS17355] and MKAN_RS13060 and MKAN_RS03080 and MKAN_RS03625 and MKAN_RS15885

4. hydrogen-peroxide:hydrogen-peroxide oxidoreductase, EC 1.11.1.21, 1.11.1.6
   2 H2O2 -> 2 H2O + O2  (cytosol)
   Genes: MKAN_RS12715 and katG [MKAN_RS01240] and MKAN_RS15170
   KEGG R00009

5. tartrate dehydrogenase, EC 1.1.1.93
   NAD + Tartrate <-> NADH + H+ + Oxaloglycolate  (cytosol)
   Genes: MKAN_RS10925
   KEGG R06180

6. meso-Tartaric acid:NAD+ oxidoreductase, EC 1.1.1.93
   NAD + meso-Tartrate <-> NADH + H+ + Oxaloglycolate  (cytosol)
   Genes: MKAN_RS10925
   KEGG R02545

7. 10-Formyltetrahydrofolate amidohydrolase, EC 3.5.1.10
   H2O + 10-Formyltetrahydrofolate -> Formate + H+ + Tetrahydrofolate  (cytosol)
   Genes: purU [MKAN_RS22740]
   KEGG R00944

8. Formate:NAD+ oxidoreductase, EC 1.17.1.9, 1.2.1.2
   NAD + Formate -> NADH + CO2  (cytosol)
   Genes: (fdh [MKAN_RS12600] and MKAN_RS12595) or MKAN_RS12605 or fdhD [MKAN_RS23185]
   KEGG R00519

9. L-Glutamate:ferredoxin oxidoreductase (transaminating), EC 1.4.7.1
   2 L-Glutamate + 2 Oxidizedferredoxin <-> 2-Oxoglutarate + L-Glutamine + 2 H+ + 2 Reducedferredoxin  (cytosol)
   Genes: MKAN_RS19950
   KEGG R00021

10. 2-Phosphoglycolate phosphohydrolase, EC 3.1.3.18
   H2O + 2-Phosphoglycolate -> Phosphate + Glycolate  (cytosol)
   Genes: MKAN_RS03160
   KEGG R01334

11. Glycolate:oxygen 2-oxidoreductase, EC 1.1.3.15
   O2 + Glycolate -> H2O2 + Glyoxalate  (cytosol)
   Genes: MKAN_RS06475
   KEGG R00475

12. glycolaldehyde:NAD+ oxidoreductase, EC 1.2.1.21
   H2O + NAD + Glycolaldehyde -> NADH + 2 H+ + Glycolate  (cytosol)
   KEGG R01333

Genes: MKAN_RS03690, aceA, MKAN_RS05070, MKAN_RS05540, MKAN_RS10745, MKAN_RS15315, MKAN_RS21800, MKAN_RS09395, MKAN_RS07300, exaC, MKAN_RS13060, MKAN_RS03080, MKAN_RS03625, MKAN_RS15885, MKAN_RS12715, katG, MKAN_RS15170, MKAN_RS10925, MKAN_RS06475, purU, MKAN_RS19950, fdh, MKAN_RS12595, MKAN_RS12605, fdhD, MKAN_RS03160